AGORA2 Acinetobacter baumannii AB 2008 15 52: Glycine, serine, alanine, and threonine metabolism
Organism: Acinetobacter baumannii AB 2008 15 52
22 reactions and 27 genes.

- ammonioacetone + H2O + O2 => Hydrogen peroxide + methylglyoxal + Ammonium in the cytosol. Aminoacetone:Oxygen Oxidoreductase (Deaminating) (Flavin-Containing) (EC 1.4.3.21, 1.4.3.4, 1.4.3.6), encoded by B753_RS0103950. Rhea 28189; KEGG R02529; MetaNetX MNXR95149.
- L-aspartate + ATP => 4-Phospho-L-aspartate + ADP in the cytosol. aspartate kinase, irreversible, encoded by 1221257.3.2929.peg.
- L-Aspartate 4-semialdehyde + NADP+ + phosphate <=> 4-Phospho-L-aspartate + H+ + NADPH in the cytosol. aspartate-semialdehyde dehydrogenase (EC 1.2.1.11), encoded by 1221257.3.2316_2.peg. MetaNetX MNXR832.
- Choline + NAD+ => betaine aldehyde + H+ + NADH in the cytosol. choline dehydrogenase (EC 1.1.1.-, 1.1.1.1), encoded by B753_RS0104995. Rhea 33054; KEGG R08557; MetaNetX MNXR96697.
- betaine aldehyde + H2O + NAD+ => glycine betaine + 2 H+ + NADH in the cytosol. betaine-aldehyde dehydrogenase (EC 1.2.1.8), encoded by B753_RS0104990. Rhea 15308; KEGG R02565; MetaNetX MNXR96237.
- betaine aldehyde + H2O + NADP+ => glycine betaine + 2 H+ + NADPH in the cytosol. betaine-aldehyde dehydrogenase (EC 1.2.1.8), encoded by B753_RS0104990. Rhea 30070; KEGG R02566; MetaNetX MNXR96238.
- O2 + D-proline => 1-pyrroline-2-carboxylate + Hydrogen peroxide + H+ in the cytosol. pro-D[c]:oxygen oxidoreductase (deaminating) (EC 1.4.3.3), encoded by B753_RS0101045. MetaNetX MNXR68756.
- H+ + 3-hydroxypyruvate + NADH <=> D-glycerate + NAD+ in the cytosol. glycerate dehydrogenase (EC 1.1.1.29), encoded by B753_RS0116655. MetaNetX MNXR2769.
- H+ + 3-hydroxypyruvate + NADPH <=> D-glycerate + NADP+ in the cytosol. Glycerate dehydrogenase (NADP) (EC 1.1.1.79, 1.1.1.81), encoded by B753_RS0116655. MetaNetX MNXR3016.
- L-homoserine + NAD+ <=> L-Aspartate 4-semialdehyde + H+ + NADH in the cytosol. homoserine dehydrogenase (NADH) (EC 1.1.1.3), encoded by 1221257.3.1424.peg or 1221257.3.3591.peg. MetaNetX MNXR3044.
- L-homoserine + NADP+ <=> L-Aspartate 4-semialdehyde + H+ + NADPH in the cytosol. homoserine dehydrogenase (NADPH) (EC 1.1.1.3), encoded by 1221257.3.1424.peg or 1221257.3.3591.peg. MetaNetX MNXR3045.
- ATP + L-homoserine => ADP + H+ + O-phosphonato-L-homoserine(2-) in the cytosol. homoserine kinase (EC 2.7.1.39), encoded by 1221257.3.3413_6.peg. Rhea 13988; KEGG R01771; MetaNetX MNXR100737.
- H2O + O-phosphonato-L-homoserine(2-) => phosphate + L-threonine in the cytosol. Threonine Synthase (EC 4.2.3.1), encoded by 1221257.3.1423.peg. KEGG R01466; MetaNetX MNXR104846.
- L-threonine => 2-Oxobutanoate + Ammonium in the cytosol. L-Threonine Deaminase (EC 4.3.1.19), encoded by 1221257.3.2817_3.peg or 1221257.3.326_2.peg or 1221257.3.436_2.peg. KEGG R00996; MetaNetX MNXR104714.
- 3-Phospho-D-glycerate + NAD+ <=> 3-phosphonatooxypyruvate(3-) + H+ + NADH in the cytosol. 3-Phospho-D-glycerateNAD+ 2-oxidoreductase (EC 1.1.1.95), encoded by B753_RS0107110. MetaNetX MNXR4184.
- 3-phosphonatooxypyruvate(3-) + L-glutamate => 2-Oxoglutarate + O-Phospho-L-serine in the cytosol. Phosphoserine Transaminase (EC 2.6.1.52), encoded by 1221257.3.1149_2.peg. Rhea 14332; KEGG R04173; MetaNetX MNXR103225.
- H2O + O-Phospho-L-serine => phosphate + L-serine in the cytosol. Phosphoserine Phosphatase (L-Serine) (EC 3.1.3.3), encoded by 1221257.3.1062_4.peg or 1221257.3.1261_4.peg or 1221257.3.2333_4.peg or 1221257.3.453_4.peg or 1221257.3.92_4.peg. Rhea 21211; KEGG R00582; MetaNetX MNXR103260.
- L-serine + 5,6,7,8-Tetrahydrofolate <=> Glycine + H2O + 5,10-Methylenetetrahydrofolate in the cytosol. Glycine Hydroxymethyltransferase, Reversible (EC 2.1.2.1), encoded by 1221257.3.3281.peg. Rhea 15484; KEGG R00945; MetaNetX MNXR100142.
- Glycine + H+ + Lipoylprotein => S-Aminomethyldihydrolipoylprotein + CO2 in the cytosol. glycine-cleavage complex (EC 1.4.4.2), encoded by B753_RS0102840 or B753_RS0101000. MetaNetX MNXR55549.
- S-Aminomethyldihydrolipoylprotein + 5,6,7,8-Tetrahydrofolate => Dihydrolipolprotein + 5,10-Methylenetetrahydrofolate + Ammonium in the cytosol. glycine cleavage complex (EC 2.1.2.10), encoded by B753_RS0113615 and unknown gene. MetaNetX MNXR82977.
- Dihydrolipolprotein + NAD+ => H+ + Lipoylprotein + NADH in the cytosol. glycine-cleavage complex (EC 1.8.1.4), encoded by B753_RS0115540 or (B753_RS0113615 and (B753_RS0101000 or B753_RS0102840)) or unknown genes and B753_RS0113615). MetaNetX MNXR2572.
- D-serine => Ammonium + Pyruvate in the cytosol. d_Serine deaminase (EC 4.3.1.18), encoded by B753_RS0104745. MetaNetX MNXR84189.

Genes: B753_RS0103950, 1221257.3.2316_2.peg, 1221257.3.2929.peg, B753_RS0104990, B753_RS0104995, B753_RS0101045, B753_RS0102840, B753_RS0101000, B753_RS0113615, B753_RS0115540, 1221257.3.3281.peg, B753_RS0116655, 1221257.3.1424.peg, 1221257.3.3591.peg, 1221257.3.3413_6.peg, B753_RS0107110, 1221257.3.1149_2.peg, 1221257.3.1062_4.peg, 1221257.3.1261_4.peg, 1221257.3.2333_4.peg, 1221257.3.453_4.peg, 1221257.3.92_4.peg, B753_RS0104745, 1221257.3.2817_3.peg, 1221257.3.326_2.peg, 1221257.3.436_2.peg, 1221257.3.1423.peg